glycerol-3-phosphate to fumarate electron transfer in Hyphomicrobium nitrativorans
Subsystem of Hyphomicrobium-nitrativorans (paromita98/RECONSTRUCTION-OF-GENOME-SCALE-METABOLIC-MODEL), a genome-scale metabolic model of Hyphomicrobium nitrativorans. It holds 13 reactions and 3 genes.

- Glycerol-3-phosphate + Menaquinone 7 -> Glycerone-phosphate + mql7 in the cytosol. glycerol-3-phosphate dehydrogenase (menaquinone 7) (EC 1.1.5.3), encoded by NC_022997_1_2794504_2795919.
- Glycerol-3-phosphate + Ubiquinone-8 -> Glycerone-phosphate + Ubiquinol-8 in the cytosol. sn-glycerol 3-phosphate:ubiquinone-8 oxidoreductase (EC 1.1.5.3), encoded by NC_022997_1_2794504_2795919.
- Glycerol-3-phosphate + methylmenaquinone 7 -> Glycerone-phosphate + methymenaquinol 7 in the cytosol. glycerol-3-phosphate dehydrogenase (methylmenaquinone 7) (EC 1.1.5.3), encoded by NC_022997_1_2794504_2795919.
- Glycerol-3-phosphate + Q -> Glycerone-phosphate + QH2 in the cytosol. sn-glycerol 3-phosphate:ubiquinone oxidoreductase (EC 1.1.5.3), encoded by NC_022997_1_2794504_2795919.
- Glycerol-3-phosphate + Chinone -> Glycerone-phosphate + Quinol in the cytosol. sn-glycerol 3-phosphate:quinone oxidoreductase (EC 1.1.5.3), encoded by NC_022997_1_2794504_2795919.
- Fumarate + Menaquinol 8 -> Succinate + Menaquinone 8 in the cytosol. fumarate reductase (EC 1.3.5.1), encoded by NC_022997_1_384419_382635 or NC_022997_1_496259_496945.
- Succinate + Ubiquinone-8 -> Fumarate + Ubiquinol-8 in the cytosol. fumarate reductase complex (i.e. FRD, involved in anaerobic respiration, repressed in aerobic respiration) (EC 1.3.5.1), encoded by NC_022997_1_384419_382635 or NC_022997_1_496259_496945.
- Fumarate + 2-Demethylmenaquinol 8 -> Succinate + 2-Demethylmenaquinone 8 in the cytosol. fumarate reductase (EC 1.3.5.1), encoded by NC_022997_1_384419_382635 or NC_022997_1_496259_496945.
- Succinate + Ubiquinone-6 -> Fumarate + Ubiquinol-6 in the cytosol. Succinic dehydrogenase (EC 1.3.5.1), encoded by NC_022997_1_384419_382635 or NC_022997_1_496259_496945.
- Fumarate [cytosol] + mql7 [extracellular space] <-> Succinate [cytosol] + Menaquinone 7 [extracellular space]. succinate dehydrogenase (menaquinol 7:0 proton) (EC 1.3.5.1), encoded by NC_022997_1_384419_382635 or NC_022997_1_496259_496945.
- Fumarate [cytosol] + methymenaquinol 7 [extracellular space] -> Succinate [cytosol] + methylmenaquinone 7 [extracellular space]. succinate dehydrogenase (methylmenaquinol 7: 0proton) (EC 1.3.5.1), encoded by NC_022997_1_384419_382635 or NC_022997_1_496259_496945.
- Glycerol-3-phosphate + 2-Demethylmenaquinone 8 -> Glycerone-phosphate + 2-Demethylmenaquinol 8 in the cytosol. anaerobic glycerol-3-phosphate dehydrogenase (EC 1.1.5.3), encoded by NC_022997_1_2794504_2795919.
- Glycerol-3-phosphate + Menaquinone 8 -> Glycerone-phosphate + Menaquinol 8 in the cytosol. glycerol-3-phosphate dehydrogenase (menaquinone-8) (EC 1.1.5.3), encoded by NC_022997_1_2794504_2795919.